. (ModelSEED/MicrobiomeNotebooks): Biotin metabolism
Organism: Bacteroides finegoldii DSM 17565
7 reactions and 7 genes.
The model file names no subsystems; reactions are grouped by the subsystem or pathway that their identifiers have in BiGG, VMH, KEGG or MetaCyc, so a group may be only a fragment of its pathway.

1. Biotin:CoA ligase (AMP-forming) (rxn00792_c0), EC 6.2.1.11, 6.3.4.10, 6.3.4.11
   ATP + BIOT → PPi + Biotinyl-5-AMP  (cytosol)
   Genes: DLBDDB_00290

2. Biotinyl-5'-AMP:apo-[carboxylase] ligase (AMP-forming) (rxn06864_c0), EC 6.3.4.10, 6.3.4.11, 6.3.4.15
   Biotinyl-5-AMP + Apo-[carboxylase] ⇌ AMP + H+ + Holo-[carboxylase]  (cytosol)
   Genes: DLBDDB_00290

3. 6-Carboxyhexanoyl-CoA:L-alanine C-carboxyhexanoyltransferase (decarboxylating) (rxn02297_c0), EC 2.3.1.47
   L-Alanine + H+ + Pimeloyl-CoA → CoA + CO2 + 8-Amino-7-oxononanoate  (cytosol)
   Genes: DLBDDB_10660 or DLBDDB_13735

4. S-Adenosyl-L-methionine:8-amino-7-oxononanoate aminotransferase (rxn02312_c0), EC 2.6.1.62
   S-Adenosyl-L-methionine + 8-Amino-7-oxononanoate ⇌ 7-8-Diaminononanoate + S-Adenosyl-4-methylthio-2-oxobutanoate  (cytosol)
   Genes: DLBDDB_10665

5. 7,8-Diaminononanoate:carbon-dioxide cyclo-ligase (rxn02277_c0), EC 6.3.3.3
   ATP + CO2 + 7-8-Diaminononanoate → ADP + Phosphate + 3 H+ + Dethiobiotin  (cytosol)
   Genes: DLBDDB_10645 or DLBDDB_10650

6. pimelyl-[acyl-carrier protein] methyl ester hydrolase (rxn16573_c0), EC 3.1.1.85
   H2O + O-[S-(6-methoxycarbonylhexanoyl)pantetheine-4'-phosphoryl]-L-serine(1-) residue ⇌ Methanol + 7-Hydroxy-7-oxoheptanoyl-[acyl-carrier protein]  (cytosol)
   Genes: DLBDDB_10655

7. RXN-11484 (rxn21864_c0), EC 2.3.1.47
   L-Alanine + H+ + 7-Hydroxy-7-oxoheptanoyl-[acyl-carrier protein] → CO2 + 8-Amino-7-oxononanoate + ACP  (cytosol)
   Genes: DLBDDB_10660 or DLBDDB_13735